One subsystem of AGORA2 Escherichia coli O104 H4 str Ec11 9450, a genome-scale metabolic model of Escherichia coli O104 H4 str Ec11 9450, version 2.01: 32 reactions and 44 genes.

- 5-Dehydro-D-gluconate + H+ + NADPH <-> D-gluconate + NADP+ in the cytosol. 5-dehydro-D-gluconate reductase (EC 1.1.1.69), encoded by MO3_RS08110 or WP_000998695.1. MetaNetX MNXR7181.
- D-gluconate -> 2-Dehydro-3-deoxy-D-gluconate + H2O in the cytosol. Gluconate dehydratase (EC 4.2.1.39), encoded by WP_001273741.1. MetaNetX MNXR7637.
- ATP + D-gluconate -> 6-Phospho-D-gluconate + ADP + H+ in the cytosol. gluconokinase (EC 2.7.1.12), encoded by (MO3_RS08100 or WP_000108330.1 or MO3_RS12845) or (MO3_RS12845 or WP_000108330.1 or MO3_RS08100). Rhea 19436; KEGG R01737; MetaNetX MNXR100390.
- 6-Phospho-D-gluconate -> 2-Dehydro-3-deoxy-D-gluconate 6-phosphate + H2O in the cytosol. 6-phosphogluconate dehydratase (EC 4.2.1.12), encoded by 1240758.3.698_2.peg. MetaNetX MNXR1874.
- 2-Dehydro-3-deoxy-D-gluconate 6-phosphate -> Glyceraldehyde 3-phosphate + Pyruvate in the cytosol. 2-dehydro-3-deoxy-phosphogluconate aldolase (EC 4.1.2.14), no gene assigned.
- 2-deoxy-D-ribose 5-phosphate(2-) <-> Acetaldehyde + Glyceraldehyde 3-phosphate in the cytosol. 2-Deoxy-D-ribose-5-phosphate acetaldehyde-lyase (EC 4.1.2.4), encoded by MO3_RS07530. MetaNetX MNXR50871.
- Glyceraldehyde 3-phosphate + Sedoheptulose 7-phosphate <-> D-Erythrose 4-phosphate + D-Fructose 6-phosphate in the cytosol. Transaldolase (EC 2.2.1.2), encoded by 1240758.3.1405_41.peg or 1240758.3.3682_41.peg. KEGG R01827; MetaNetX MNXR104715.
- Sedoheptulose 1,7-bisphosphate <-> Dihydroxyacetone phosphate + D-Erythrose 4-phosphate in the cytosol. Sedoheptulose 1,7-bisphosphate D-glyceraldehyde-3-phosphate-lyase (EC 4.1.2.13), encoded by MO3_RS15650 or MO3_RS19590. MetaNetX MNXR2186.
- D-Erythrose 4-phosphate + D-xylulose 5-phosphate(2-) <-> D-Fructose 6-phosphate + Glyceraldehyde 3-phosphate in the cytosol. Transketolase (EC 2.2.1.1), encoded by 1240758.3.1406_42.peg or 1240758.3.1905_42.peg. KEGG R01830; MetaNetX MNXR104869.
- H+ + Thiamine diphosphate + D-xylulose 5-phosphate(2-) <-> alpha,beta-Dihydroxyethyl-ThDP + Glyceraldehyde 3-phosphate in the cytosol. D-xylulose-5-phosphate:thiamin diphosphate glycolaldehydetransferase, encoded by WP_000006808.1.
- alpha-D-Ribose 5-phosphate + D-xylulose 5-phosphate(2-) <-> Glyceraldehyde 3-phosphate + Sedoheptulose 7-phosphate in the cytosol. Transketolase (EC 2.2.1.1), encoded by 1240758.3.1406_42.peg or 1240758.3.1905_42.peg. MetaNetX MNXR104868.
- ATP + Sedoheptulose 7-phosphate -> ADP + H+ + Sedoheptulose 1,7-bisphosphate in the cytosol. ATPSedoheptulose 7-phosphate 1-phosphotransferase (EC 2.7.1.11), encoded by MO3_RS10030. MetaNetX MNXR4174.
- 6-Phospho-D-gluconate + NADP+ -> CO2 + NADPH + D-ribulose 5-phosphate(2-) in the cytosol. Phosphogluconate Dehydrogenase (EC 1.1.1.351, 1.1.1.44), encoded by 1240758.3.981_18.peg. Rhea 10119; KEGG R01528; MetaNetX MNXR100389.
- D-ribulose 5-phosphate(2-) <-> D-xylulose 5-phosphate(2-) in the cytosol. Ribulose 5-Phosphate 3-Epimerase (EC 5.1.3.1), encoded by WP_000816280.1 or MO3_RS13115. KEGG R01529; MetaNetX MNXR104083.
- alpha-D-Ribose 5-phosphate <-> D-ribulose 5-phosphate(2-) in the cytosol. Ribose-5-Phosphate Isomerase (EC 5.3.1.6), encoded by 1240758.3.3288_40.peg. MetaNetX MNXR104084.
- ATP + 2-deoxy-D-ribose -> 2-deoxy-D-ribose 5-phosphate(2-) + ADP + H+ in the cytosol. Deoxyribokinase (EC 2.7.1.15), encoded by WP_000350265.1 or MO3_RS07990 or MO3_RS10820 or WP_001300603.1 or WP_000160872.1. Rhea 30874; KEGG R02750; MetaNetX MNXR97781.
- 2-Deoxy-D-ribose 1-phosphate <-> 2-deoxy-D-ribose 5-phosphate(2-) in the cytosol. 2-Deoxy-D-Ribose 1-Phosphate 1, 5-Phosphomutase Ec:5.4.2.7, encoded by (WP_000090635.1 or MO3_RS07520 or WP_000816471.1) or MO3_RS08700. MetaNetX MNXR4396.
- beta-D-glucose 6-phosphate + NADP+ <-> 6-phospho-D-glucono-1,5-lactone + H+ + NADPH in the cytosol. beta-D-Glucose-6-phosphateNADP+ 1-oxoreductase (EC 1.1.1.49), encoded by 1240758.3.699_46.peg. MetaNetX MNXR2456.
- 6-phospho-D-glucono-1,5-lactone + H2O -> 6-Phospho-D-gluconate + H+ in the cytosol. 6-Phosphogluconolactonase (EC 3.1.1.31), encoded by 1240758.3.4435_32.peg. Rhea 12559; KEGG R02035; MetaNetX MNXR102539.
- D-Glucose 6-phosphate + NADP+ -> 6-phospho-D-glucono-1,5-lactone + H+ + NADPH in the cytosol. glucose 6-phosphate dehydrogenase, encoded by 1240758.3.699_46.peg.
- D-glucose [periplasm] + H2O [periplasm] + Ubiquinone-8 [cytosol] -> D-gluconate [periplasm] + H+ [periplasm] + Ubiquinol-8 [cytosol]. Glucose dehydrogenase (ubiquinone-8 as acceptor), periplasmatic, no gene assigned.
- beta D-glucose + Menaquinone 8 <-> Gluconolactone + Menaquinol 8 in the cytosol. beta-D-Glucose:quinone 1-oxoreductase (menaquinone), encoded by 1240758.3.3799_17.peg.
- beta D-glucose + Ubiquinone-8 -> Gluconolactone + Ubiquinol-8 in the cytosol. beta-D-Glucose:quinone 1-oxoreductase (ubiquinone), irreversible, encoded by 1240758.3.3799_17.peg.
- Sedoheptulose + ATP <-> Sedoheptulose 1-phosphate + ADP + H+ in the cytosol. ATP:Sedoheptulose 1-Phosphotransferase (EC 2.7.1.3), encoded by MO3_RS09740. KEGG R03819.
- 5-Dehydro-D-gluconate + H+ + NADH <-> L-Idonate + NAD+ in the cytosol. L-idonate 5-dehydrogenase (EC 1.1.1.264), encoded by (WP_001197416.1 or MO3_RS08105) or (MO3_RS08105 or WP_001197416.1). MetaNetX MNXR21918.
- 5-Dehydro-D-gluconate + H+ + NADPH -> L-Idonate + NADP+ in the cytosol. L-indonate 5-dehydrogenase (NADP) (EC 1.1.1.264), encoded by (MO3_RS08105 or WP_001197416.1) or (WP_001197416.1 or MO3_RS08105). MetaNetX MNXR6719.
- alpha-D-Ribose 1-phosphate <-> alpha-D-Ribose 5-phosphate in the cytosol. Phosphopentomutase (EC 5.4.2.-, 5.4.2.2, 5.4.2.7), encoded by (MO3_RS07520 or WP_000816471.1 or WP_000090635.1) or (WP_000775799.1 or MO3_RS24140) or MO3_RS08700. MetaNetX MNXR103115.
- ATP + alpha-D-Ribose 5-phosphate <-> AMP + H+ + 5-Phospho-alpha-D-ribose 1-diphosphate in the cytosol. Phosphoribosylpyrophosphate Synthetase (EC 2.7.6.1), encoded by MO3_RS00820 or WP_001298109.1. MetaNetX MNXR103215.
- ATP + D-ribose -> ADP + H+ + alpha-D-Ribose 5-phosphate in the cytosol. Ribokinase (EC 2.7.1.15), encoded by MO3_RS07990 or WP_000350265.1 or MO3_RS10820 or WP_001300603.1 or WP_000160872.1. MetaNetX MNXR103431.
- ATP + D-ribulose -> ADP + H+ + D-ribulose 5-phosphate(2-) in the cytosol. D-Ribulokinase (EC 2.7.1.47), encoded by (WP_000951795.1 or MO3_RS07145) or (WP_001195605.1 or MO3_RS19555).
- ATP + L-Ribulose -> ADP + H+ + L-Ribulose 5-phosphate in the cytosol. L-ribulokinase (L-ribulose) (EC 2.7.1.16), encoded by WP_000951795.1 or MO3_RS07145. MetaNetX MNXR5448.
- ATP + D-xylulose -> ADP + H+ + D-xylulose 5-phosphate(2-) in the cytosol. Xylulokinase (EC 2.7.1.17), encoded by MO3_RS12045. KEGG R01639; MetaNetX MNXR105255.

Subsystem: Pentose phosphate pathway